One subsystem of AGORA2 Acinetobacter baumannii AB4A3, a genome-scale metabolic model of Acinetobacter baumannii AB4A3, version 2.01: 4 reactions and 6 genes.

- 2,5-Dioxopentanoate + Water + Nicotinamide adenine dinucleotide phosphate ⇌ 2-Oxoglutarate + 2 proton + Nicotinamide adenine dinucleotide phosphate - reduced in the cytosol. 2,5-dioxopentanoate:NADP+ 5-oxidoreductase (EC 1.2.1.3, 1.2.1.26), encoded by B821_RS0115330 or B821_RS0101485 or B821_RS0116965. MetaNetX MNXR5727.
- D-ribulose 5-phosphate(2-) ⇌ D-Arabinose 5-phosphate in the cytosol. arabinose-5-phosphate isomerase (EC 5.3.1.13), encoded by B821_RS0103380. MetaNetX MNXR300.
- L-Ribulose 5-phosphate ⇌ L-Xylulose 5-phosphate in the cytosol. L-ribulose-5-phosphate 3-epimerase (EC 5.1.3.22, 5.-.-.-), encoded by 1222032.3.2396_38.peg. MetaNetX MNXR5347.
- D-Xylonate → 2-Dehydro-3-deoxy-D-xylonate + Water in the cytosol. D-Xylonate hydro-lyase (EC 4.2.1.82), encoded by B821_RS0117390. MetaNetX MNXR8578.

Genes: B821_RS0115330, B821_RS0101485, B821_RS0116965, B821_RS0103380, 1222032.3.2396_38.peg, B821_RS0117390

Subsystem: Pentose and glucuronate interconversions